A KEGG organism pathway
Organism: Klebsiella variicola DX120E (Prokaryotes > Bacteria > Enterobacteria > Klebsiella)
Projected from a reference pathway through KEGG orthologs, so not all of it need apply to this organism.

## Reactions
* L-Aspartate => 4-Phospho-L-aspartate. ATP + L-Aspartate <=> ADP + 4-Phospho-L-aspartate (R00480, EC 2.7.2.4). Catalysed by aspartate kinase: KR75_09600; bifunctional aspartokinase / homoserine dehydrogenase 1: KR75_11815; bifunctional aspartokinase / homoserine dehydrogenase 2: KR75_08710.
* Sulfate => Adenylyl sulfate. ATP + Sulfate <=> Diphosphate + Adenylyl sulfate (R00529, EC 2.7.7.4). Catalysed by sulfate adenylyltransferase subunit 1: KR75_03195; sulfate adenylyltransferase subunit 2: KR75_03200.
* Pyruvate + L-Aspartate 4-semialdehyde => (2S,4S)-4-Hydroxy-2,3,4,5-tetrahydrodipicolinate. L-Aspartate 4-semialdehyde + Pyruvate <=> (2S,4S)-4-Hydroxy-2,3,4,5-tetrahydrodipicolinate + H2O (R10147, EC 4.3.3.7). Catalysed by 4-hydroxy-tetrahydrodipicolinate synthase: KR75_10595, KR75_23225, KR75_01620, KR75_25380, KR75_18340, KR75_20640.
* (2S,4S)-4-Hydroxy-2,3,4,5-tetrahydrodipicolinate => 2,3,4,5-Tetrahydrodipicolinate. 2,3,4,5-Tetrahydrodipicolinate + NAD+ + H2O <=> (2S,4S)-4-Hydroxy-2,3,4,5-tetrahydrodipicolinate + NADH + H+ (R04198, EC 1.17.1.8). Catalysed by 4-hydroxy-tetrahydrodipicolinate reductase: KR75_11945.
* (2S,4S)-4-Hydroxy-2,3,4,5-tetrahydrodipicolinate => 2,3,4,5-Tetrahydrodipicolinate. 2,3,4,5-Tetrahydrodipicolinate + NADP+ + H2O <=> (2S,4S)-4-Hydroxy-2,3,4,5-tetrahydrodipicolinate + NADPH + H+ (R04199, EC 1.17.1.8). Catalysed by 4-hydroxy-tetrahydrodipicolinate reductase: KR75_11945.

## Other genes on the map
* KR75_06555: aspartate-semialdehyde dehydrogenase [K00133; EC 1.2.1.11]
* KR75_21585: aspartate-semialdehyde dehydrogenase [K00133; EC 1.2.1.11]

The pathway described above: Monobactam biosynthesis - Klebsiella variicola DX120E
KEGG pathway kvd00261
Class: Metabolism > Biosynthesis of other secondary metabolites

Monobactams are beta-lactam antibiotics containing a monocyclic beta-lactam nucleus, which is structurally different from penicillin and cephalosporin core structures with another fused ring. This diagram shows biosynthesis of nocardicin A, a naturally occurring monobactam, via the pentapeptide formed by condensation of L-4-hydroxyphenylglycine (L-pHPG), L-arginine and L-serine. Other naturally occurring monobactams are also shown but the biosynthetic pathway is not yet fully characterized. Sulfazecin and other 3-aminomonobactamic acid derivatives are derived from serine or threonine, and tabtoxinine-beta-lactam is a phytotoxin. Aztreonam, a synthetic monobactam originally isolated as SQ 26,180 from Chromobacterium violaceum, is the first clinically used monobactam.
